EintestinalisATCC50506 (maureencarey/paradigm): Transport, extracellular
Organism: an organism or community that the file does not name
37 reactions and 6 genes.
The model file names no subsystems; reactions are grouped by the subsystem or pathway that their identifiers have in BiGG, VMH, KEGG or MetaCyc, so a group may be only a fragment of its pathway.

reaction | equation | compartment | EC | gene rule | PMID
ERGSTt: Ergosterol reversible transport | Ergosterol [extracellular space] → Ergosterol [cytosol] | several | - | Eint_030310-t26_1-p1 | -
ZYMSTt: Zymosterol reversible transport | Zymosterol [extracellular space] → Zymosterol [cytosol] | several | - | Eint_030310-t26_1-p1 | -
CAATPS | ATP [cytosol] + 2 Calcium [cytosol] + H2O [cytosol] → ADP [cytosol] + 2 Calcium [extracellular space] + H+ [extracellular space] + Phosphate [cytosol] | several | - | Eint_071480-t26_1-p1 | -
PE1801829Z12Zt: Aminophospholipid translocase (pe1801829Z12Z), extracellular | ATP [cytosol] + H2O [cytosol] + Phosphatidylethanolamine (18:0/18:2(9Z,12Z)) [cytosol] → ADP [cytosol] + H+ [cytosol] + Phosphatidylethanolamine (18:0/18:2(9Z,12Z)) [extracellular space] + Phosphate [cytosol] | several | - | Eint_060860-t26_1-p1 or Eint_091250-t26_1-p1 | -
PE18111Z1829Z12Zt: Aminophospholipid translocase (pe18111Z1829Z12Z), extracellular | ATP [cytosol] + H2O [cytosol] + Phosphatidylethanolamine (18:1(11Z)/18:2(9Z,12Z)) [cytosol] → ADP [cytosol] + H+ [cytosol] + Phosphatidylethanolamine (18:1(11Z)/18:2(9Z,12Z)) [extracellular space] + Phosphate [cytosol] | several | - | Eint_060860-t26_1-p1 or Eint_091250-t26_1-p1 | -
PE18111Z1835Z9Z12Zt: Aminophospholipid translocase (pe18111Z1835Z9Z12Z), extracellular | ATP [cytosol] + H2O [cytosol] + Phosphatidylethanolamine (18:1(11Z)/18:3(5Z,9Z,12Z)) [cytosol] → ADP [cytosol] + H+ [cytosol] + Phosphatidylethanolamine (18:1(11Z)/18:3(5Z,9Z,12Z)) [extracellular space] + Phosphate [cytosol] | several | - | Eint_060860-t26_1-p1 or Eint_091250-t26_1-p1 | -
PE1819Z1819Zt: Aminophospholipid translocase (pe1819Z1819Z), extracellular | ATP [cytosol] + H2O [cytosol] + Phosphatidylethanolamine (18:1(9Z)/18:1(9Z)) [cytosol] → ADP [cytosol] + H+ [cytosol] + Phosphatidylethanolamine (18:1(9Z)/18:1(9Z)) [extracellular space] + Phosphate [cytosol] | several | - | Eint_060860-t26_1-p1 or Eint_091250-t26_1-p1 | -
PE1819Z1845Z9Z12Z15Zt: Aminophospholipid translocase (pe1819Z1845Z9Z12Z15Z), extracellular | ATP [cytosol] + H2O [cytosol] + Phosphatidylethanolamine (18:1(9Z)/18:4(5Z,9Z,12Z,15Z)) [cytosol] → ADP [cytosol] + H+ [cytosol] + Phosphatidylethanolamine (18:1(9Z)/18:4(5Z,9Z,12Z,15Z)) [extracellular space] + Phosphate [cytosol] | several | - | Eint_060860-t26_1-p1 or Eint_091250-t26_1-p1 | -
PGP18111Z160t: Aminophospholipid translocase (pgp18111Z160), extracellular | ATP [cytosol] + H2O [cytosol] + Phosphatidylglycerophosphate (1-(11Z)-octadecenoyl,2-hexadecanoyl, 18:1(11Z)/16:0) [cytosol] → ADP [cytosol] + H+ [cytosol] + Phosphatidylglycerophosphate (1-(11Z)-octadecenoyl,2-hexadecanoyl, 18:1(11Z)/16:0) [extracellular space] + Phosphate [cytosol] | several | - | Eint_060860-t26_1-p1 or Eint_091250-t26_1-p1 | -
FECOSTt: Fecosterol reversible transport | Fecosterol [extracellular space] → Fecosterol [cytosol] | several | - | Eint_030310-t26_1-p1 | -
PEPDt3: Peptide transport in via proton symport | H+ [extracellular space] + Peptide [extracellular space] → H+ [cytosol] + Peptide [cytosol] | several | - | Eint_110920-t26_1-p1 | -
PAIL1819Z160t: Aminophospholipid translocase (pail1819Z160), extracellular | ATP [cytosol] + H2O [cytosol] + 1-Phosphatidyl-D-myo-inositol (1-(9Z)-octadecenoyl,2-hexadecanoyl, 18:1(9Z)/16:0) [cytosol] → ADP [cytosol] + H+ [cytosol] + 1-Phosphatidyl-D-myo-inositol (1-(9Z)-octadecenoyl,2-hexadecanoyl, 18:1(9Z)/16:0) [extracellular space] + Phosphate [cytosol] | several | - | Eint_060860-t26_1-p1 or Eint_091250-t26_1-p1 | -
PE1801819Zt: Aminophospholipid translocase (pe1801819Z), extracellular | ATP [cytosol] + H2O [cytosol] + Phosphatidylethanolamine (18:0/18:1(9Z)) [cytosol] → ADP [cytosol] + H+ [cytosol] + Phosphatidylethanolamine (18:0/18:1(9Z)) [extracellular space] + Phosphate [cytosol] | several | - | Eint_060860-t26_1-p1 or Eint_091250-t26_1-p1 | -
PE1819Z1829Z12Zt: Aminophospholipid translocase (pe1819Z1829Z12Z), extracellular | ATP [cytosol] + H2O [cytosol] + Phosphatidylethanolamine (18:1(9Z)/18:2(9Z,12Z)) [cytosol] → ADP [cytosol] + H+ [cytosol] + Phosphatidylethanolamine (18:1(9Z)/18:2(9Z,12Z)) [extracellular space] + Phosphate [cytosol] | several | - | Eint_060860-t26_1-p1 or Eint_091250-t26_1-p1 | -
PG18111Z160t: Aminophospholipid translocase (pg18111Z160), extracellular | ATP [cytosol] + H2O [cytosol] + Phosphatidylglycerol (1-(11Z)-octadecenoyl,2-hexadecanoyl, 18:1(11Z)/16:0) [cytosol] → ADP [cytosol] + H+ [cytosol] + Phosphatidylglycerol (1-(11Z)-octadecenoyl,2-hexadecanoyl, 18:1(11Z)/16:0) [extracellular space] + Phosphate [cytosol] | several | - | Eint_060860-t26_1-p1 or Eint_091250-t26_1-p1 | -
PG1819Z160t: Aminophospholipid translocase (pg1819Z160), extracellular | ATP [cytosol] + H2O [cytosol] + Phosphatidylglycerol (1-(9Z)-octadecenoyl,2-hexadecanoyl, 18:1(9Z)/16:0) [cytosol] → ADP [cytosol] + H+ [cytosol] + Phosphatidylglycerol (1-(9Z)-octadecenoyl,2-hexadecanoyl, 18:1(9Z)/16:0) [extracellular space] + Phosphate [cytosol] | several | - | Eint_060860-t26_1-p1 or Eint_091250-t26_1-p1 | -
PGP1819Z160t: Aminophospholipid translocase (pgp1819Z160), extracellular | ATP [cytosol] + H2O [cytosol] + Phosphatidylglycerophosphate (1-(9Z)-octadecenoyl,2-hexadecanoyl, 18:1(9Z)/16:0) [cytosol] → ADP [cytosol] + H+ [cytosol] + Phosphatidylglycerophosphate (1-(9Z)-octadecenoyl,2-hexadecanoyl, 18:1(9Z)/16:0) [extracellular space] + Phosphate [cytosol] | several | - | Eint_060860-t26_1-p1 or Eint_091250-t26_1-p1 | -
EPISTt: Episterol reversible transport | Episterol [extracellular space] → Episterol [cytosol] | several | - | Eint_030310-t26_1-p1 | -
NAt3_1: Sodium proton antiporter  HNA is 11 | H+ [extracellular space] + Sodium [cytosol] → H+ [cytosol] + Sodium [extracellular space] | several | - | Eint_041480-t26_1-p1 | -
PE1801835Z9Z12Zt: Aminophospholipid translocase (pe1801835Z9Z12Z), extracellular | ATP [cytosol] + H2O [cytosol] + Phosphatidylethanolamine (18:0/18:3(5Z,9Z,12Z)) [cytosol] → ADP [cytosol] + H+ [cytosol] + Phosphatidylethanolamine (18:0/18:3(5Z,9Z,12Z)) [extracellular space] + Phosphate [cytosol] | several | - | Eint_060860-t26_1-p1 or Eint_091250-t26_1-p1 | -
PE1801845Z9Z12Z15Zt: Aminophospholipid translocase (pe1801845Z9Z12Z15Z), extracellular | ATP [cytosol] + H2O [cytosol] + Phosphatidylethanolamine (18:0/18:4(5Z,9Z,12Z,15Z)) [cytosol] → ADP [cytosol] + H+ [cytosol] + Phosphatidylethanolamine (18:0/18:4(5Z,9Z,12Z,15Z)) [extracellular space] + Phosphate [cytosol] | several | - | Eint_060860-t26_1-p1 or Eint_091250-t26_1-p1 | -
PE18111Z1819Zt: Aminophospholipid translocase (pe18111Z1819Z), extracellular | ATP [cytosol] + H2O [cytosol] + Phosphatidylethanolamine (18:1(11Z)/18:1(9Z)) [cytosol] → ADP [cytosol] + H+ [cytosol] + Phosphatidylethanolamine (18:1(11Z)/18:1(9Z)) [extracellular space] + Phosphate [cytosol] | several | - | Eint_060860-t26_1-p1 or Eint_091250-t26_1-p1 | -
PE18111Z1845Z9Z12Z15Zt: Aminophospholipid translocase (pe18111Z1845Z9Z12Z15Z), extracellular | ATP [cytosol] + H2O [cytosol] + Phosphatidylethanolamine (18:1(11Z)/18:4(5Z,9Z,12Z,15Z)) [cytosol] → ADP [cytosol] + H+ [cytosol] + Phosphatidylethanolamine (18:1(11Z)/18:4(5Z,9Z,12Z,15Z)) [extracellular space] + Phosphate [cytosol] | several | - | Eint_060860-t26_1-p1 or Eint_091250-t26_1-p1 | -
PE1829Z12Z1835Z9Z12Zt: Aminophospholipid translocase (pe1829Z12Z1835Z9Z12Z), extracellular | ATP [cytosol] + H2O [cytosol] + Phosphatidylethanolamine (18:2(9Z,12Z)/18:3(5Z,9Z,12Z)) [cytosol] → ADP [cytosol] + H+ [cytosol] + Phosphatidylethanolamine (18:2(9Z,12Z)/18:3(5Z,9Z,12Z)) [extracellular space] + Phosphate [cytosol] | several | - | Eint_060860-t26_1-p1 or Eint_091250-t26_1-p1 | -
LANOSTt: Lanosterol reversible transport | Lanosterol [extracellular space] → Lanosterol [cytosol] | several | - | Eint_030310-t26_1-p1 | -
PAIL18111Z160t: Aminophospholipid translocase (pail18111Z160), extracellular | ATP [cytosol] + H2O [cytosol] + 1-Phosphatidyl-D-myo-inositol (1-(11Z)-octadecenoyl,2-hexadecanoyl, 18:1(11Z)/16:0) [cytosol] → ADP [cytosol] + H+ [cytosol] + 1-Phosphatidyl-D-myo-inositol (1-(11Z)-octadecenoyl,2-hexadecanoyl, 18:1(11Z)/16:0) [extracellular space] + Phosphate [cytosol] | several | - | Eint_060860-t26_1-p1 or Eint_091250-t26_1-p1 | -
PE1819Z1835Z9Z12Zt: Aminophospholipid translocase (pe1819Z1835Z9Z12Z), extracellular | ATP [cytosol] + H2O [cytosol] + Phosphatidylethanolamine (18:1(9Z)/18:3(5Z,9Z,12Z)) [cytosol] → ADP [cytosol] + H+ [cytosol] + Phosphatidylethanolamine (18:1(9Z)/18:3(5Z,9Z,12Z)) [extracellular space] + Phosphate [cytosol] | several | - | Eint_060860-t26_1-p1 or Eint_091250-t26_1-p1 | -
PHEMEABCte: Heme Transport by ABCg2 | ATP [cytosol] + H2O [cytosol] + Protoheme C34H30FeN4O4 [cytosol] → ADP [cytosol] + H+ [cytosol] + Protoheme C34H30FeN4O4 [extracellular space] + Phosphate [cytosol] | several | - | - | -
H2Ot: H2O transport via diffusion | H2O [extracellular space] → H2O [cytosol] | several | - | - | -
r1530: ATP-binding Cassette (ABC) TCDB:3.A.1.208.15 | ATP [cytosol] + Reduced glutathione [cytosol] + H2O [cytosol] → ADP [cytosol] + Reduced glutathione [extracellular space] + H+ [cytosol] + Phosphate [cytosol] | several | - | - | -
r1162: Active transport | ATP [cytosol] + H2O [cytosol] + Sulfate [cytosol] → ADP [cytosol] + H+ [cytosol] + Phosphate [cytosol] + Sulfate [extracellular space] | several | - | - | -
ASPt2_3: L-asparate transport via proton symport (3 H) | L-Aspartate [extracellular space] + 3 H+ [extracellular space] → L-Aspartate [cytosol] + 3 H+ [cytosol] | several | - | - | -
FE2GTPabc: Ferrous iron uptake (GTP-dependent), plasma membrane | Fe2+ [extracellular space] + GTP [cytosol] + H2O [cytosol] → Fe2+ [cytosol] + GDP [cytosol] + H+ [cytosol] + Phosphate [cytosol] | several | - | - | -
r2073_1: Zinc (Zn2+)-Iron (Fe2+) Permease (Zip), Tcdb:2.A.55.2.3 | H+ [extracellular space] + Zinc [extracellular space] → H+ [cytosol] + Zinc [cytosol] | several | - | - | -
CAATPS_1: Ca ATPase | ATP [cytosol] + Calcium [cytosol] + H2O [cytosol] → ADP [cytosol] + Calcium [extracellular space] + H+ [extracellular space] + Phosphate [cytosol] | several | - | - | -
ATPS: ATPase  cytosolic | ATP [cytosol] + H2O [cytosol] → ADP [cytosol] + H+ [extracellular space] + Phosphate [cytosol] | several | 3.6.4.11, 3.6.3.27, 3.6.4.2, 3.6.3.15, 3.6.4.4, 3.6.3.12, 3.6.3.20, 3.6.4.9, 3.6.3.25, 3.6.3.28, 3.6.3.22, 3.6.3.5, 3.6.3.37, 3.6.3.50, 3.6.3.51, 3.6.3.6, 3.6.3.7, 3.6.4.12, 3.6.3.46, 3.6.4.3, 3.6.4.6, 3.6.3.1, 3.6.3.9, 3.6.3.19, 3.6.3.39, 3.6.3.54, 3.6.4.10, 3.6.1.3, 3.6.4.8, 3.6.3.38, 3.6.3.26, 3.6.3.3, 3.6.3.2, 3.6.3.23, 3.6.3.21, 3.6.3.29, 3.6.3.42, 3.6.3.17, 3.6.3.40, 3.6.3.32, 3.6.3.43, 3.6.3.47, 3.6.3.30, 3.6.3.31, 3.6.3.44, 3.6.3.4, 3.6.1.8, 3.6.3.48, 3.6.3.53, 3.6.4.1, 3.6.3.8, 3.6.4.5, 3.6.3.18, 3.6.3.24, 3.6.1.5, 3.6.3.36, 3.6.3.14, 3.6.3.34, 3.6.3.41, 3.6.3.35, 3.6.4.7, 3.6.3.33, 3.6.3.52, 3.6.4.13, 3.6.3.10, 3.6.3.11, 3.6.3.16, 3.6.1.15, 3.6.3.49 | - | -
ASPt2_2: Aspartate transport via proton symport (2 H) | L-Aspartate [extracellular space] + 2 H+ [extracellular space] → L-Aspartate [cytosol] + 2 H+ [cytosol] | several | - | - | -